Generic genome-scale metabolic model of Homo sapiens (saracardoso/Metabolic_Models): Transport reactions (part 14 of 20)
Organism: Homo sapiens
4035 reactions and 586 genes.

2630. HMR 9629
   gpi_sig [endoplasmic reticulum] <-> gpi_sig [cytosol]

2631. HMR 9635
   gpi_sig [cytosol] <-> gpi_sig [extracellular]

2632. HMR 9630
   m3gacpail_prot heparan sulfate [endoplasmic reticulum] <-> m3gacpail_prot heparan sulfate [cytosol]

2633. HMR 9658
   m3gacpail_prot heparan sulfate [cytosol] <-> m3gacpail_prot heparan sulfate [extracellular]

2634. HMR 9631
   mem2emgacpail_prot heparan sulfate [endoplasmic reticulum] <-> mem2emgacpail_prot heparan sulfate [cytosol]

2635. HMR 9663
   mem2emgacpail_prot heparan sulfate [cytosol] <-> mem2emgacpail_prot heparan sulfate [extracellular]

2636. HMR_9632
   dem2emgacpail_prot heparan sulfate [endoplasmic reticulum] <-> dem2emgacpail_prot heparan sulfate [cytosol]

2637. HMR_9654
   dem2emgacpail_prot heparan sulfate [cytosol] <-> dem2emgacpail_prot heparan sulfate [extracellular]

2638. HMR_9633
   dgpi_prot heparan sulfate [endoplasmic reticulum] <-> dgpi_prot heparan sulfate [cytosol]

2639. HMR_9653
   dgpi_prot heparan sulfate [cytosol] <-> dgpi_prot heparan sulfate [extracellular]

2640. HMR 9634
   ethanolamine-phosphate [endoplasmic reticulum] <-> ethanolamine-phosphate [cytosol]

2641. Transport of Ethanolamine Phosphate
   ethanolamine-phosphate [extracellular] <-> ethanolamine-phosphate [cytosol]

2642. HMR 9716
   deoxycholoyl-CoA [endoplasmic reticulum] <-> deoxycholoyl-CoA [cytosol]

2643. HMR_9724
   phosphatidate-LD-PC pool [endoplasmic reticulum] -> phosphatidate-LD-PC pool [cytosol]

2644. HMR_9732
   glycophosphatidylinositol-(GPI)-anchored-protein-precursor [endoplasmic reticulum] <-> glycophosphatidylinositol-(GPI)-anchored-protein-precursor [cytosol]

2645. HMR_9731
   glycophosphatidylinositol-(GPI)-anchored-protein-precursor [cytosol] <-> glycophosphatidylinositol-(GPI)-anchored-protein-precursor [extracellular]

2646. 10-Formyltetrahydrofolate Mitochondrial Transport via Diffusion
   10-formyl-THF [cytosol] <-> 10-formyl-THF [mitochondria]
   Evidence: PMID 11375437
   MetaNetX MNXR94672

2647. 5-Hydroxy-L-Tryptophan Secretion via Secretory Vesicle (ATP Driven), EC 1.13.11.52
   5-hydroxy-L-tryptophan [cytosol] + ATP [cytosol] + H2O [cytosol] -> 5-hydroxy-L-tryptophan [extracellular] + ADP [cytosol] + H+ [cytosol] + Pi [cytosol]
   Genes: SLC18A1 or SLC18A2
   Evidence: PMID 12827358, 15383652
   MetaNetX MNXR95084

2648. Cholesterol Precursor Intracellular Transport
   provitamin D3 [endoplasmic reticulum] <-> provitamin D3 [cytosol]
   MetaNetX MNXR95108

2649. Transport of Cholesta-5, 7-Dien-3Beta-Ol, Active Transport, EC 3.1.1.4
   ATP [cytosol] + H2O [cytosol] + provitamin D3 [cytosol] -> ADP [cytosol] + H+ [cytosol] + Pi [cytosol] + provitamin D3 [extracellular]

2650. Transport of Cholesta-5, 7-Dien-3Beta-Ol, Diffusion, EC 3.1.1.4
   provitamin D3 [cytosol] <-> provitamin D3 [extracellular]

2651. Acetyl Coenzyme A Transport
   acetyl-CoA [cytosol] <-> acetyl-CoA [endoplasmic reticulum]
   Genes: SLC33A1
   MetaNetX MNXR95223

2652. Fatty Acid Intracellular Transport
   (7Z,10Z,13Z,16Z)-docosatetraenoyl-CoA [cytosol] <-> (7Z,10Z,13Z,16Z)-docosatetraenoyl-CoA [peroxisome]
   MetaNetX MNXR95485

2653. Adrenaline Secretion via Secretory Vesicle (ATP Driven)
   adrenaline [cytosol] + ATP [cytosol] + H2O [cytosol] -> ADP [cytosol] + adrenaline [extracellular] + H+ [cytosol] + Pi [cytosol]
   Genes: SLC18A1 or SLC18A2
   Evidence: PMID 12827358, 15383652
   MetaNetX MNXR95488

2654. V-Type ATPase, H+ Transporting, Lysosomal, EC 3.6.3.14
   ATP [cytosol] + H2O [cytosol] -> ADP [cytosol] + H+ [lysosome] + Pi [cytosol]
   Genes: ((ATP6V0A4 and ATP6V0E1 and ATP6V0B and ATP6V0D2 and ATP6V0C) or (ATP6V0E1 and ATP6V0B and ATP6V0D2 and ATP6V0A2 and ATP6V0C) or (ATP6V0A4 and ATP6V0E1 and ATP6V0B and ATP6V0D1 and ATP6V0C) or (ATP6V0A1 and ATP6V0E1 and ATP6V0B and ATP6V0D2 and ATP6V0C) or (ATP6V0A1 and ATP6V0E1 and ATP6V0B and ATP6V0D1 and ATP6V0C) or (TCIRG1 and ATP6V0E1 and ATP6V0B and ATP6V0D1 and ATP6V0C) or (ATP6V0E1 and ATP6V0B and ATP6V0D1 and ATP6V0A2 and ATP6V0C) or (TCIRG1 and ATP6V0E1 and ATP6V0B and ATP6V0D2 and ATP6V0C)) and ((ATP6V1H and ATP6V1D and ATP6V1A and ATP6V1F and ATP6V1G1 and ATP6V1B2 and ATP6V1C1 and ATP6V1E2) or (ATP6V1H and ATP6V1D and ATP6V1A and ATP6V1B1 and ATP6V1F and ATP6V1G1 and ATP6V1C1 and ATP6V1E2) or (ATP6V1H and ATP6V1D and ATP6V1A and ATP6V1F and ATP6V1G1 and ATP6V1C2 and ATP6V1B2 and ATP6V1E2) or (ATP6V1H and ATP6V1D and ATP6V1A and ATP6V1F and ATP6V1E1 and ATP6V1G1 and ATP6V1B2 and ATP6V1C1) or (ATP6V1H and ATP6V1D and ATP6V1A and ATP6V1B1 and ATP6V1F and ATP6V1E1 and ATP6V1G1 and ATP6V1C1) or (ATP6V1H and ATP6V1D and ATP6V1A and ATP6V1F and ATP6V1B2 and ATP6V1C1 and ATP6V1G2 and ATP6V1E2) or (ATP6V1H and ATP6V1D and ATP6V1A and ATP6V1F and ATP6V1C2 and ATP6V1B2 and ATP6V1G2 and ATP6V1E2) or (ATP6V1H and ATP6V1D and ATP6V1A and ATP6V1F and ATP6V1E1 and ATP6V1B2 and ATP6V1C1 and ATP6V1G2) or (ATP6V1H and ATP6V1D and ATP6V1A and ATP6V1B1 and ATP6V1F and ATP6V1E1 and ATP6V1G3 and ATP6V1C1) or (ATP6V1H and ATP6V1D and ATP6V1A and ATP6V1F and ATP6V1C2 and ATP6V1B2 and ATP6V1G3 and ATP6V1E2) or (ATP6V1H and ATP6V1D and ATP6V1A and ATP6V1B1 and ATP6V1F and ATP6V1E1 and ATP6V1C2 and ATP6V1G2) or (ATP6V1H and ATP6V1D and ATP6V1A and ATP6V1B1 and ATP6V1F and ATP6V1C2 and ATP6V1G2 and ATP6V1E2) or (ATP6V1H and ATP6V1D and ATP6V1A and ATP6V1B1 and ATP6V1F and ATP6V1E1 and ATP6V1C1 and ATP6V1G2) or (ATP6V1H and ATP6V1D and ATP6V1A and ATP6V1F and ATP6V1B2 and ATP6V1G3 and ATP6V1C1 and ATP6V1E2) or (ATP6V1H and ATP6V1D and ATP6V1A and ATP6V1F and ATP6V1E1 and ATP6V1B2 and ATP6V1G3 and ATP6V1C1) or (ATP6V1H and ATP6V1D and ATP6V1A and ATP6V1B1 and ATP6V1F and ATP6V1C1 and ATP6V1G2 and ATP6V1E2) or (ATP6V1H and ATP6V1D and ATP6V1A and ATP6V1B1 and ATP6V1F and ATP6V1G3 and ATP6V1C1 and ATP6V1E2) or (ATP6V1H and ATP6V1D and ATP6V1A and ATP6V1F and ATP6V1E1 and ATP6V1C2 and ATP6V1B2 and ATP6V1G3) or (ATP6V1H and ATP6V1D and ATP6V1A and ATP6V1F and ATP6V1E1 and ATP6V1C2 and ATP6V1B2 and ATP6V1G2) or (ATP6V1H and ATP6V1D and ATP6V1A and ATP6V1B1 and ATP6V1F and ATP6V1E1 and ATP6V1C2 and ATP6V1G3) or (ATP6V1H and ATP6V1D and ATP6V1A and ATP6V1B1 and ATP6V1F and ATP6V1C2 and ATP6V1G3 and ATP6V1E2) or (ATP6V1H and ATP6V1D and ATP6V1A and ATP6V1B1 and ATP6V1F and ATP6V1G1 and ATP6V1C2 and ATP6V1E2) or (ATP6V1H and ATP6V1D and ATP6V1A and ATP6V1B1 and ATP6V1F and ATP6V1E1 and ATP6V1G1 and ATP6V1C2) or (ATP6V1H and ATP6V1D and ATP6V1A and ATP6V1F and ATP6V1E1 and ATP6V1G1 and ATP6V1C2 and ATP6V1B2))
   Evidence: PMID 10224039, 12628346
   MetaNetX MNXR96136

2655. Benzoate Transport (Diffusion), EC 3.5.1.6
   benzoate [extracellular] <-> benzoate [cytosol]
   MetaNetX MNXR96370

2656. Benzene Transporter, Endoplasmic Reticulum
   benzoate [cytosol] <-> benzoate [endoplasmic reticulum]
   MetaNetX MNXR96370

2657. Intracellular Transport of Benzoate
   benzoate [cytosol] <-> benzoate [mitochondria]

2658. Intracellular Transport, EC 1.1.1.197
   CDP-diacylglycerol-LD-PI pool [cytosol] <-> CDP-diacylglycerol-LD-PI pool [mitochondria]
   MetaNetX MNXR96550

2659. Fatty Acid Intracellular Transport
   (7Z,10Z,13Z,16Z,19Z)-docosapentaenoyl-CoA [cytosol] <-> (7Z,10Z,13Z,16Z,19Z)-docosapentaenoyl-CoA [peroxisome]
   MetaNetX MNXR96770

2660. Crmp Hs Transport, EC 2.7.7.15
   ceramide-1P pool [cytosol] <-> ceramide-1P pool [extracellular]
   Evidence: PMID 15585321
   MetaNetX MNXR96892

2661. Carnitine Transport Peroxisome to Mitochondria
   4,8-dimethylnonanoylcarnitine [peroxisome] <-> 4,8-dimethylnonanoylcarnitine [mitochondria]
   Evidence: PMID 12814641, 15464416
   MetaNetX MNXR96433

2662. Dihydrofolate Reversible Mitochondrial Transport, EC 2.8.2.2
   dihydrofolate [cytosol] <-> dihydrofolate [mitochondria]
   Evidence: PMID 11375437
   MetaNetX MNXR97404

2663. Lipid, Flip-Flop Intracellular Transport, EC 6.3.2.17
   farnesyl-PP [peroxisome] <-> farnesyl-PP [cytosol]
   Evidence: PMID 12840657
   MetaNetX MNXR99646

2664. Transport of Farnesyl Diphosphate into the Endoplasmic Reticulum
   farnesyl-PP [cytosol] <-> farnesyl-PP [endoplasmic reticulum]
   MetaNetX MNXR99646

2665. Lipid, Flip-Flop Intracellular Transport, EC 6.3.2.17
   farnesyl-PP [peroxisome] <-> farnesyl-PP [endoplasmic reticulum]
   Evidence: PMID 12121718, 12840657, 14713247
   MetaNetX MNXR99646

2666. Blood Group Intracellular Transport
   Ley Glycolipid [extracellular] <-> Ley Glycolipid [cytosol]
   MetaNetX MNXR99686

2667. Blood Group Intracellular Transport
   Ley Glycolipid [Golgi apparatus] <-> Ley Glycolipid [cytosol]
   MetaNetX MNXR99686

2668. Blood Group Intracellular Transport
   Leb Glycolipid [extracellular] <-> Leb Glycolipid [cytosol]
   MetaNetX MNXR99694

2669. Blood Group Intracellular Transport, EC 3.2.1.51
   Leb Glycolipid [Golgi apparatus] <-> Leb Glycolipid [cytosol]
   MetaNetX MNXR99694

2670. Transport of Galactosyl Glucosyl Ceramide, EC 3.2.1.23
   Galactosyl Glucosyl Ceramide [cytosol] <-> Galactosyl Glucosyl Ceramide [Golgi apparatus]
   MetaNetX MNXR99974

2671. Transport of Galactosyl Glucosyl Ceramide, EC 3.2.1.23
   Galactosyl Glucosyl Ceramide [cytosol] <-> Galactosyl Glucosyl Ceramide [lysosome]
   MetaNetX MNXR99974

2672. Transport of Guanosine-5'-Diphosphate, EC 2.1.2.10
   GDP [cytosol] <-> GDP [Golgi apparatus]
   MetaNetX MNXR100096

2673. Secretion of L-Glycerate, EC 1.2.3.5
   (S)-Glycerate [cytosol] -> (S)-Glycerate [extracellular]
   Evidence: PMID 9604805
   MetaNetX MNXR100342

2674. Transport of Trans-Hexadec-2-Enoyl Coenzyme A
   (2E)-hexadecenoyl-CoA [cytosol] <-> (2E)-hexadecenoyl-CoA [peroxisome]
   MetaNetX MNXR100584

2675. H+/K+ Gastric/Non-Gastric P-ATPase And ABC ATPase, EC 3.6.3.10
   ATP [cytosol] + H2O [cytosol] + K+ [extracellular] -> ADP [cytosol] + H+ [extracellular] + K+ [cytosol] + Pi [cytosol]
   Genes: ATP4A and ATP4B
   Evidence: PMID 2160952, 7900835
   MetaNetX MNXR100657

2676. Hydroxymethylglutaryl Coenzyme A Reversible Peroxisomal Transport
   HMG-CoA [cytosol] <-> HMG-CoA [peroxisome]
   Evidence: PMID 14713247
   MetaNetX MNXR100661

2677. H Transporter, Endoplasmic Reticulum
   H+ [cytosol] <-> H+ [endoplasmic reticulum]
   MetaNetX MNXR100765

2678. H Transporter, Peroxisome
   H+ [cytosol] <-> H+ [peroxisome]
   MetaNetX MNXR100765

2679. Lactose Transport from Golgi to Extracellular (Via Vesicle), EC 1.14.13.9
   lactose [Golgi apparatus] -> lactose [extracellular]
   MetaNetX MNXR101027

2680. Lysophosphatidylcholine Transport
   2-lysolecithin pool [extracellular] <-> 2-lysolecithin pool [cytosol]
   Evidence: PMID 9430701
   MetaNetX MNXR101130

2681. Monoacylglycerol 2 Transport, EC 1.2.1.5
   1-acylglycerol-3P pool [extracellular] <-> 1-acylglycerol-3P pool [cytosol]
   Evidence: PMID 10344773
   MetaNetX MNXR101333

2682. Sodium Transport (Uniport)
   Na+ [extracellular] <-> Na+ [cytosol]
   Genes: SLC5A1 or SLC5A5 or SLC5A3
   Evidence: PMID 10893432, 11024018, 11034615, 12679487, 12748858, 1372904, 15546855, 2490366, 7537337, 7789985, 8063771, 8559252, 8806637, 9341168
   MetaNetX MNXR101804

2683. Sodium/Ammonium Proton Antiporter
   Na+ [cytosol] + NH4+ [extracellular] <-> Na+ [extracellular] + NH4+ [cytosol]
   Genes: SLC9A3 or SLC9A1 or SLC9A2
   Evidence: PMID 10444453, 12845533, 2536298, 2581505, 7631746, 8199403, 8595899
   MetaNetX MNXR101916

2684. Transport of Ammonium ion via Proton Antiport, EC 2.7.4.6
   H+ [extracellular] + NH4+ [cytosol] <-> H+ [cytosol] + NH4+ [extracellular]
   Genes: RHAG or RHBG
   Evidence: PMID 10444453, 11024028, 12920597, 1417776, 14966114, 15284342, 8595899
   MetaNetX MNXR101951

2685. Fatty Acid Intracellular Transport
   octanoyl-CoA [cytosol] <-> octanoyl-CoA [peroxisome]
   MetaNetX MNXR102138

2686. Oxalate Transport Out of Peroxisome, EC 4.1.1.23
   oxalate [peroxisome] -> oxalate [cytosol]
   Evidence: PMID 15240345
   MetaNetX MNXR102238

2687. Phosphatidate Transport, Nuclear
   phosphatidate-LD-TAG pool [cytosol] <-> phosphatidate-LD-TAG pool [nucleus]
   MetaNetX MNXR102388

2688. Phosphatidylcholine Flippase, EC 3.6.3.1
   ATP [cytosol] + H2O [cytosol] + PC-LD pool [mitochondria] -> ADP [cytosol] + H+ [cytosol] + PC-LD pool [cytosol] + Pi [cytosol]
   Genes: ATP10A
   Evidence: PMID 10856717, 11353404
   MetaNetX MNXR102401

2689. HMR_0476
   ATP [cytosol] + H2O [cytosol] + PC-LD pool [cytosol] -> ADP [cytosol] + H+ [cytosol] + PC-LD pool [extracellular] + Pi [cytosol]
   Genes: ABCB4 or ABCA1
   Evidence: PMID 16858612
   MetaNetX MNXR102419

2690. HMR_0734
   PC-LD pool [cytosol] <-> PC-LD pool [Golgi apparatus]

2691. Transport of Phosphatidylcholine
   PC-LD pool [cytosol] -> PC-LD pool [extracellular]
   MetaNetX MNXR102406

2692. Phosphatidylcholine Scramblase
   PC-LD pool [cytosol] <-> PC-LD pool [nucleus]

2693. Fatty Acid Transport via Diffusion, EC 1.14.99.1
   Phytanate [extracellular] <-> Phytanate [cytosol]
   MetaNetX MNXR102660

2694. Phosphate Transport, Endoplasmic Reticulum
   Pi [endoplasmic reticulum] <-> Pi [cytosol]
   Genes: SLC37A4
   Evidence: PMID 11879177
   MetaNetX MNXR102871

2695. Phosphate Transporter, Peroxisome, EC 2.4.1.198
   Pi [cytosol] <-> Pi [peroxisome]
   MetaNetX MNXR102871

2696. Transport of Pristanal, Peroxisomal
   2(S)-pristanal [peroxisome] <-> 2(S)-pristanal [cytosol]
   MetaNetX MNXR103182

2697. Transport of Pristanic Acid, Peroxisomal, EC 1.13.11.27
   pristanic acid [peroxisome] <-> pristanic acid [cytosol]
   MetaNetX MNXR103185

2698. Transport (ATP-Dependent) into Extracellular Space
   ATP [cytosol] + H2O [cytosol] + pristanic acid [cytosol] -> ADP [cytosol] + H+ [cytosol] + Pi [cytosol] + pristanic acid [extracellular]
   Evidence: PMID 9831619, 5555776, 23104810

2699. Fatty Acid Retinol Efflux
   retinyl-ester [cytosol] -> retinyl-ester [extracellular]
   Evidence: PMID 1503811
   MetaNetX MNXR103996

2700. Fatty Acid Retinol Efflux (9-Cis)
   Fatty Acid 9-Cis-Retinol [cytosol] -> Fatty Acid 9-Cis-Retinol [extracellular]
   Evidence: PMID 1503811
   MetaNetX MNXR103997

2701. Ser/Thr Transport (from Golgi to Lysosome)
   Protein-Linked Serine Or Threonine Residue (O-Glycosylation Site) [Golgi apparatus] <-> Protein-Linked Serine Or Threonine Residue (O-Glycosylation Site) [lysosome]
   Evidence: PMID 10811962, 11161786
   MetaNetX MNXR104656

2702. Thiamine Diphosphate Transport in via Anion Antiport, Mitochondria
   2 H2O [mitochondria] + thiamin-PP [cytosol] -> 2 H2O [cytosol] + thiamin-PP [mitochondria]
   Evidence: PMID 12014993
   MetaNetX MNXR104824

2703. Thiamine Triphosphate Transport in via Anion Antiport
   3 H2O [extracellular] + thiamin-PPP [cytosol] -> 3 H2O [cytosol] + thiamin-PPP [extracellular]
   Genes: SLC19A1
   Evidence: PMID 10542220, 14770311
   MetaNetX MNXR104826

2704. Fatty Acid Intracellular Transport
   (5Z,8Z,11Z,14Z,17Z)-eicosapentaenoyl-CoA [cytosol] <-> (5Z,8Z,11Z,14Z,17Z)-eicosapentaenoyl-CoA [peroxisome]
   MetaNetX MNXR104902

2705. 27 Hydroxy Cholesterol Transport
   26-hydroxycholesterol [endoplasmic reticulum] <-> 26-hydroxycholesterol [mitochondria]
   MetaNetX MNXR105232

2706. Transport of 26-Hydroxycholesterol, Intracellular
   26-hydroxycholesterol [mitochondria] <-> 26-hydroxycholesterol [cytosol]

2707. Transport of 26-Hydroxycholesterol, Extracellular Space, within Lipoproteins
   26-hydroxycholesterol [cytosol] -> 26-hydroxycholesterol [extracellular]
   Evidence: PMID 10998465

2708. 24 Trihydroxy Cholesterol Transport, EC 6.2.1.7
   cholest-5-ene-3beta,7alpha,24(S)-triol [endoplasmic reticulum] <-> cholest-5-ene-3beta,7alpha,24(S)-triol [cytosol]
   MetaNetX MNXR105239

2709. 24 Trihydroxy Cholesterol Transport, EC 6.2.1.7
   cholest-5-ene-3beta,7alpha,24(S)-triol [cytosol] <-> cholest-5-ene-3beta,7alpha,24(S)-triol [extracellular]
   MetaNetX MNXR105239

2710. 25 Trihydroxy Cholesterol Transport, EC 6.2.1.7
   cholest-5-ene-3beta,7alpha,25-triol [endoplasmic reticulum] <-> cholest-5-ene-3beta,7alpha,25-triol [cytosol]
   MetaNetX MNXR105240

2711. 25 Trihydroxy Cholesterol Transport, EC 6.2.1.7
   cholest-5-ene-3beta,7alpha,25-triol [cytosol] <-> cholest-5-ene-3beta,7alpha,25-triol [extracellular]
   MetaNetX MNXR105240

2712. 27 Trihydroxy Cholesterol Transport
   cholest-5-ene-3beta,7alpha,27-triol [endoplasmic reticulum] <-> cholest-5-ene-3beta,7alpha,27-triol [cytosol]
   MetaNetX MNXR105241

2713. 27 Trihydroxy Cholesterol Transport
   cholest-5-ene-3beta,7alpha,27-triol [cytosol] <-> cholest-5-ene-3beta,7alpha,27-triol [extracellular]
   MetaNetX MNXR105241

2714. Transport Reaction
   arachidonate [lysosome] -> arachidonate [endoplasmic reticulum]
   Evidence: PMID 11023036, 12739169, 12856180, 12883891, 1554704, 18021224, 4553030, 793184, 8725559, 8781017
   MetaNetX MNXR95918

2715. Transport Reaction
   palmitate [lysosome] -> palmitate [endoplasmic reticulum]
   Evidence: PMID 11023036, 12739169, 12856180, 12883891, 1554704, 18021224, 4553030, 793184, 8725559, 8781017

2716. Solute Carrier Family 27 (Fatty Acid Transporter), Member 5 Tcdb:4.C.1.1.5 Tcdb:4.C.1.1.8
   stearidonic acid [lysosome] -> stearidonic acid [endoplasmic reticulum]
   Genes: SLC27A5
   Evidence: PMID 11023036, 12739169, 12856180, 12883891, 1554704, 18021224, 4553030, 793184, 8725559, 8781017
   MetaNetX MNXR104604

2717. Vesicular Transport
   linoleate [lysosome] -> linoleate [endoplasmic reticulum]
   Evidence: PMID 11023036, 12739169, 12856180, 12883891, 1554704, 18021224, 4553030, 793184, 8725559, 8781017
   MetaNetX MNXR101107

2718. Postulated Transport Reaction
   choloyl-CoA [endoplasmic reticulum] <-> choloyl-CoA [cytosol]
   Evidence: PMID 10884298, 6469982
   MetaNetX MNXR105412

2719. HMR_1656
   choloyl-CoA [cytosol] <-> choloyl-CoA [peroxisome]
   Evidence: PMID 10884298, 6469982
   MetaNetX MNXR105412

2720. HMR 7758
   choloyl-CoA [cytosol] + H+ [inner mitochondria] -> choloyl-CoA [mitochondria] + H+ [mitochondria]
   Genes: DBI

2721. Postulated Transport Reaction
   25(R)DHCA-CoA [endoplasmic reticulum] + ATP [endoplasmic reticulum] + H2O [endoplasmic reticulum] -> 25(R)DHCA-CoA [peroxisome] + ADP [endoplasmic reticulum] + H+ [endoplasmic reticulum] + Pi [endoplasmic reticulum]
   Evidence: PMID 12543708, 17034878
   MetaNetX MNXR105423

2722. Vesicular Transport
   ATP [peroxisome] + H2O [peroxisome] + taurocholate [peroxisome] -> ADP [peroxisome] + H+ [peroxisome] + Pi [peroxisome] + taurocholate [extracellular]
   Evidence: PMID 12663868, 14716480, 15209530, 15297262, 1599411, 17416343, 9068608
   MetaNetX MNXR104744

2723. Vesicular Transport
   ATP [peroxisome] + H2O [peroxisome] + taurochenodeoxycholate [peroxisome] -> ADP [peroxisome] + H+ [peroxisome] + Pi [peroxisome] + taurochenodeoxycholate [extracellular]
   Evidence: PMID 15297262, 17416343
   MetaNetX MNXR105431

2724. Vesicular Transport, EC 3.1.1.13
   gamma-linolenate [lysosome] -> gamma-linolenate [endoplasmic reticulum]
   Evidence: PMID 11023036, 12739169, 12856180, 12883891, 1554704, 18021224, 4553030, 793184, 8725559, 8781017
   MetaNetX MNXR101114

2725. Vesicular Transport, EC 3.1.1.13
   oleate [lysosome] -> oleate [endoplasmic reticulum]
   Evidence: PMID 11023036, 12739169, 12856180, 12883891, 1554704, 18021224, 4553030, 793184, 8725559, 8781017
   MetaNetX MNXR99110

2726. Vesicular Transport, EC 3.1.1.13
   palmitolate [lysosome] -> palmitolate [endoplasmic reticulum]
   Evidence: PMID 11023036, 12739169, 12856180, 12883891, 1554704, 18021224, 4553030, 793184, 8725559, 8781017
   MetaNetX MNXR99102

2727. Vesicular Transport
   linolenate [lysosome] -> linolenate [endoplasmic reticulum]
   Evidence: PMID 11023036, 12739169, 12856180, 12883891, 1554704, 18021224, 4553030, 793184, 8725559, 8781017
   MetaNetX MNXR101110

2728. Vesicular Transport
   dihomo-gamma-linolenate [lysosome] -> dihomo-gamma-linolenate [endoplasmic reticulum]
   Evidence: PMID 11023036, 12739169, 12856180, 12883891, 1554704, 18021224, 4553030, 793184, 8725559, 8781017
   MetaNetX MNXR97504

2729. Free Diffusion, EC 4.2.1.1
   formaldehyde [extracellular] <-> formaldehyde [cytosol]
   Evidence: PMID 10938543, 11493685, 12713833, 12747791, 14640555, 17259996, 17504134, 17826101, 7011879, 7672338
   MetaNetX MNXR99238

2730. HMR_8532
   formaldehyde [cytosol] <-> formaldehyde [mitochondria]
   MetaNetX MNXR99281

2731. HMR 3867
   formaldehyde [cytosol] <-> formaldehyde [peroxisome]

2732. HMR_8531
   formaldehyde [cytosol] <-> formaldehyde [lysosome]
   MetaNetX MNXR99270

2733. Facilitated Diffusion, EC 4.2.1.1
   Pi [cytosol] -> Pi [extracellular]
   Evidence: PMID 10938543, 11493685, 12713833, 12747791, 14640555, 17259996, 17504134, 17826101, 7011879, 7672338
   MetaNetX MNXR102871

2734. Postulated Transport Reaction, EC 2.3.1.86
   palmitoleoyl-CoA [cytosol] <-> palmitoleoyl-CoA [mitochondria]
   MetaNetX MNXR105477

2735. Utilized Transport
   gamma-linolenoyl-CoA [cytosol] <-> gamma-linolenoyl-CoA [endoplasmic reticulum]
   Evidence: PMID 10049700, 10574970, 11389679, 11557028, 11564694, 12824232, 12930836, 14574404, 16288981, 911815
   MetaNetX MNXR101111

2736. Utilized Transport
   dihomo-gamma-linolenoyl-CoA [cytosol] <-> dihomo-gamma-linolenoyl-CoA [endoplasmic reticulum]
   Evidence: PMID 10049700, 10574970, 11389679, 11557028, 11564694, 12824232, 12930836, 14574404, 16288981, 911815
   MetaNetX MNXR106330

2737. Phosphate Transport In/Out via Na+ Symporter
   1.5 Na+ [extracellular] + Pi [extracellular] <-> 1.5 Na+ [cytosol] + Pi [cytosol]
   Genes: SLC20A1 or SLC20A2
   Evidence: PMID 12759754
   MetaNetX MNXR102875

2738. Transport of Acetylcarnitine from Peroxisomes to Cytosol
   O-acetylcarnitine [peroxisome] <-> O-acetylcarnitine [cytosol]
   Genes: SLC25A20
   MetaNetX MNXR95412

2739. O-Acetylcarnintine Transport into Mitochondria via Diffusion, EC 3.1.3.2
   O-acetylcarnitine [cytosol] <-> O-acetylcarnitine [mitochondria]
   Genes: SLC25A20
   Evidence: PMID 14598172, 977593
   MetaNetX MNXR95412

2740. Transport of O-Acetylcarnitine
   Na+ [cytosol] + O-acetylcarnitine [cytosol] <-> Na+ [extracellular] + O-acetylcarnitine [extracellular]
   Genes: SLC22A5

2741. Transport of Acetyl Carnitine
   O-acetylcarnitine [extracellular] <-> O-acetylcarnitine [cytosol]

2742. Transport of Dimethylnonanoylcarnitine from Peroxisomes to Cytosol
   4,8-dimethylnonanoylcarnitine [peroxisome] <-> 4,8-dimethylnonanoylcarnitine [cytosol]
   Genes: SLC25A20
   MetaNetX MNXR96433

2743. Transport of Docosapentenoylcoa into Peroxisomes.
   (4Z,7Z,10Z,13Z,16Z)-docosapentaenoyl-CoA [cytosol] + ATP [cytosol] + H2O [cytosol] -> (4Z,7Z,10Z,13Z,16Z)-docosapentaenoyl-CoA [peroxisome] + ADP [cytosol] + H+ [cytosol] + Pi [cytosol]
   Genes: ABCD1 and ABCD2
   Evidence: PMID 18854420
   MetaNetX MNXR97195

2744. Transport of 13-Docosenoylcoa into Peroxisomes
   ATP [cytosol] + H2O [cytosol] + 13-Docosenoyl Coenzyme A [cytosol] -> ADP [cytosol] + H+ [cytosol] + Pi [cytosol] + 13-Docosenoyl Coenzyme A [peroxisome]
   Genes: ABCD1 and ABCD2
   Evidence: PMID 18854420

2745. Transport of Behenoylcoa into Peroxisomes
   ATP [cytosol] + docosanoyl-CoA [cytosol] + H2O [cytosol] -> ADP [cytosol] + docosanoyl-CoA [peroxisome] + H+ [cytosol] + Pi [cytosol]
   Genes: ABCD1 and ABCD2
   Evidence: PMID 18854420
   MetaNetX MNXR97683

2746. Transport of Nervonylcoa into Peroxisomes
   (15Z)-tetracosenoyl-CoA [cytosol] + ATP [cytosol] + H2O [cytosol] -> (15Z)-tetracosenoyl-CoA [peroxisome] + ADP [cytosol] + H+ [cytosol] + Pi [cytosol]
   Genes: ABCD1 and ABCD2
   Evidence: PMID 18854420
   MetaNetX MNXR102021

2747. Transport of Phytanoylcoa from Cytosol to Peroxisomes.
   ATP [cytosol] + H2O [cytosol] + phytanoyl-CoA [cytosol] -> ADP [cytosol] + H+ [cytosol] + phytanoyl-CoA [peroxisome] + Pi [cytosol]
   Genes: ABCD3
   Evidence: PMID 11356164
   MetaNetX MNXR104292

2748. Transport of Stearidonylcoa into Peroxisomes.
   (6Z,9Z,12Z,15Z)-octadecatetraenoyl-CoA [cytosol] + ATP [cytosol] + H2O [cytosol] -> ADP [cytosol] + H+ [cytosol] + Pi [cytosol] + (6Z,9Z,12Z,15Z)-octadecatetraenoyl-CoA [peroxisome]
   Genes: ABCD1
   MetaNetX MNXR104601

2749. Transport of Alanylalanine by the Apical Pept1 Amino Acid Transporters
   H+ [extracellular] + D-Alanyl-D-Alanine [extracellular] -> H+ [cytosol] + D-Alanyl-D-Alanine [cytosol]
   Genes: SLC15A1
   Evidence: PMID 7858848, 14965252, 14977407, 10330047
   MetaNetX MNXR95676

2750. Transport of L-Carnosine by the Apical Pept1 Amino Acid Transporters
   H+ [extracellular] + carnosine [extracellular] -> carnosine [cytosol] + H+ [cytosol]
   Genes: SLC15A1
   Evidence: PMID 7858848, 14965252, 14977407, 10330047
   MetaNetX MNXR96451

2751. Transport of Carnosine
   carnosine [extracellular] <-> carnosine [cytosol]

2752. Transport of Glycyl-Glycine by the Apical Pept1 Amino Acid Transporters
   Glycyl-Glycine [extracellular] -> Glycyl-Glycine [cytosol]
   Genes: SLC15A1
   Evidence: PMID 7858848, 14965252, 14977407, 10330047
   MetaNetX MNXR100346

2753. Transport of Glycylphenylalanine by the Apical Pept1 Amino Acid Transporters
   H+ [extracellular] + Glycyl-Phenylalanine [extracellular] -> H+ [cytosol] + Glycyl-Phenylalanine [cytosol]
   Genes: SLC15A1
   Evidence: PMID 7858848, 14965252, 14977407, 10330047
   MetaNetX MNXR100358

2754. Transport of Glycylsarcosine by the Apical Pept1 Amino Acid Transporters
   H+ [extracellular] + Glycylsarcosine [extracellular] -> H+ [cytosol] + Glycylsarcosine [cytosol]
   Genes: SLC15A1
   Evidence: PMID 7858848, 14965252, 14977407, 10330047
   MetaNetX MNXR100362

2755. Transport of L-Histidine by Hpt3 Or Hpt4 Peptide Transporters
   H+ [lysosome] + histidine [lysosome] -> H+ [cytosol] + histidine [cytosol]
   Genes: SLC15A3 or SLC15A4
   Evidence: PMID 16289537, 12905028, 17681807
   MetaNetX MNXR100645

2756. Transport of Leucylglycine by the Apical Pept1 Amino Acid Transporters
   H+ [extracellular] + Leucyl-Glycine [extracellular] -> H+ [cytosol] + Leucyl-Glycine [cytosol]
   Genes: SLC15A1
   Evidence: PMID 7858848, 14965252, 14977407, 10330047
   MetaNetX MNXR101043

2757. Efflux of Alpha-Tocopherol into the Lyphatics in Chylomicrons
   alpha-tocopherol [cytosol] + ATP [cytosol] + H2O [cytosol] -> ADP [cytosol] + alpha-tocopherol [extracellular] + H+ [cytosol] + Pi [cytosol]
   Genes: ABCA1
   Evidence: PMID 15213020, 17320165
   MetaNetX MNXR105204

2758. Transport of 3Aib_D into Mitochondria
   D-3-amino-isobutanoate [cytosol] <-> D-3-amino-isobutanoate [mitochondria]
   MetaNetX MNXR94852

2759. Diffusion of S-Adenosyl-L-Homocysteine
   SAH [mitochondria] <-> SAH [cytosol]
   Evidence: PMID 8283303
   MetaNetX MNXR95626

2760. Transport of Q10
   ubiquinone [extracellular] <-> ubiquinone [cytosol]
   MetaNetX MNXR97066

2761. Transport of dATP into Mitochondria
   dATP [cytosol] -> dATP [mitochondria]
   Evidence: PMID 16816105, 17403938
   MetaNetX MNXR97176

2762. Transport of dCTP into Mitochondria
   dCTP [cytosol] -> dCTP [mitochondria]
   Evidence: PMID 16816105, 17403938
   MetaNetX MNXR97204

2763. Transport of dGTP into Mitochondria
   dGTP [cytosol] -> dGTP [mitochondria]
   Evidence: PMID 16816105, 17403938
   MetaNetX MNXR97327

2764. Transport of Dihydroxyacetone Phosphate into Cytosol
   DHAP [mitochondria] -> DHAP [cytosol]
   MetaNetX MNXR97366

2765. HMR_4393
   DHAP [cytosol] <-> DHAP [peroxisome]
   Evidence: PMID 17045662
   MetaNetX MNXR97366

2766. Transport of Dihydroxyacetone Phosphate
   DHAP [extracellular] <-> DHAP [cytosol]

2767. Transport of dTTP into Mitochondria
   dTTP [cytosol] -> dTTP [mitochondria]
   Evidence: PMID 16816105, 17403938
   MetaNetX MNXR97660

2768. Acid Phosphatase (FMN), Extracellular
   H2O + FMN -> Pi + riboflavin  (extracellular)
   Genes: ACP1 or ALPI
   MetaNetX MNXR95393

2769. HMR_6505
   riboflavin [cytosol] <-> riboflavin [extracellular]
   MetaNetX MNXR104033

2770. HMR_8730
   ATP [cytosol] + H2O [cytosol] + riboflavin [extracellular] -> ADP [cytosol] + H+ [cytosol] + Pi [cytosol] + riboflavin [cytosol]
   Genes: SLC52A3
   MetaNetX MNXR104031

2771. Secretion of Riboflavin
   ATP [cytosol] + H2O [cytosol] + riboflavin [cytosol] -> ADP [cytosol] + H+ [cytosol] + Pi [cytosol] + riboflavin [extracellular]
   Genes: SLC52A1 or SLC52A2
   Evidence: PMID 21854757, 20463145
   MetaNetX MNXR104032

2772. K Transport
   H+ [cytosol] + K+ [extracellular] <-> H+ [extracellular] + K+ [cytosol]
   MetaNetX MNXR100939

2773. Transport of NAD into Mitochondria
   NAD+ [cytosol] <-> NAD+ [mitochondria]
   MetaNetX MNXR101900

2774. (R)-Pantetheine Amidohydrolase, EC 3.5.1.92
   H2O + pantetheine -> pantothenate + cysteamine  (extracellular)
   MetaNetX MNXR103049

2775. Cysteamine:Oxygen Oxidoreductase, Extracellular, EC 1.13.11.19
   O2 + cysteamine -> H+ + hypotaurine  (extracellular)
   MetaNetX MNXR96988

2776. HMR_4721
   Na+ [extracellular] + pantothenate [extracellular] -> Na+ [cytosol] + pantothenate [cytosol]
   Genes: SLC5A6
   Evidence: PMID 10334869, 12603856, 17024033, 9516450
   MetaNetX MNXR103054

2777. Release of Pantothenate
   pantothenate [cytosol] -> pantothenate [extracellular]
   Evidence: PMID 21749321
   MetaNetX MNXR103051

2778. HMR_8930
   ATP [cytosol] + H2O [cytosol] + 2 Na+ [extracellular] + pantothenate [extracellular] -> ADP [cytosol] + H+ [cytosol] + 2 Na+ [cytosol] + pantothenate [cytosol] + Pi [cytosol]
   Genes: SLC5A6
   MetaNetX MNXR103055

2779. Transport of (R)-Pantothenate
   pantothenate [extracellular] <-> pantothenate [cytosol]
   MetaNetX MNXR103051

2780. HMR_9607
   2 Na+ [extracellular] + pantothenate [extracellular] -> 2 Na+ [cytosol] + pantothenate [cytosol]
   Genes: SLC5A6

2781. Pantothenate Sodium Symporter Ii
   ATP [cytosol] + H2O [cytosol] + Na+ [extracellular] + pantothenate [extracellular] -> ADP [cytosol] + H+ [cytosol] + Na+ [cytosol] + pantothenate [cytosol] + Pi [cytosol]
   Genes: SLC5A6
   Evidence: PMID 10329687, 10334869, 12646417, 15561972, 9516450
   MetaNetX MNXR103055

2782. Diphopshate Transporter, Mitochondrial
   PPi [cytosol] <-> PPi [mitochondria]
   MetaNetX MNXR103112

2783. Phosphopantetheine Adenylyltransferase, Extracellular, EC 2.7.7.3
   ATP + H+ + phosphopantetheine <-> PPi + dephospho-CoA  (extracellular)
   MetaNetX MNXR95892

2784. Transport of Ubiquinol into Lymph
   ubiquinol [cytosol] <-> ubiquinol [extracellular]
   Evidence: PMID 17482886
   MetaNetX MNXR103390

2785. Secretion of Sulfocysteine into Extracellular Space
   S-Sulfo-L-Cysteine [cytosol] <-> S-Sulfo-L-Cysteine [extracellular]
   Evidence: PMID 2621485
   MetaNetX MNXR104356

2786. Transport of Ubiquinol into Cytosol
   ubiquinol [mitochondria] <-> ubiquinol [cytosol]
   MetaNetX MNXR103390

2787. Transport of Ubiquinone into Mitochondria
   ubiquinone [cytosol] <-> ubiquinone [mitochondria]
   MetaNetX MNXR97066

2788. Transport of 3- (4-Hydroxyphenyl)Pyruvate
   4-hydroxyphenylpyruvate [extracellular] <-> 4-hydroxyphenylpyruvate [cytosol]
   MetaNetX MNXR94846

2789. HMR_6781
   4-hydroxyphenylpyruvate [cytosol] + H+ [cytosol] <-> 4-hydroxyphenylpyruvate [mitochondria] + H+ [mitochondria]
   MetaNetX MNXR94845

2790. Transport of 3-Methyl-2-Oxobutanoate
   3-methyl-2-oxobutyrate [extracellular] <-> 3-methyl-2-oxobutyrate [cytosol]
   MetaNetX MNXR94924

2791. HMR_3746
   3-methyl-2-oxobutyrate [cytosol] <-> 3-methyl-2-oxobutyrate [mitochondria]

2792. 3-Methyl-2-Oxobutanoate Mitochondrial Transport via Proton Symport
   3-methyl-2-oxobutyrate [cytosol] + H+ [cytosol] -> 3-methyl-2-oxobutyrate [mitochondria] + H+ [mitochondria]
   Evidence: PMID 8428987
   MetaNetX MNXR94923

2793. Transport of 3-Methyl-2-Oxopentanoate
   2-oxo-3-methylvalerate [extracellular] <-> 2-oxo-3-methylvalerate [cytosol]
   MetaNetX MNXR94926

2794. HMR_8093
   2-oxo-3-methylvalerate [cytosol] + H+ [cytosol] -> 2-oxo-3-methylvalerate [mitochondria] + H+ [mitochondria]
   MetaNetX MNXR94927

2795. Transport of 4-Methyl-2-Oxopentanoate
   4-methyl-2-oxopentanoate [extracellular] <-> 4-methyl-2-oxopentanoate [cytosol]
   MetaNetX MNXR95035

2796. HMR_8099
   4-methyl-2-oxopentanoate [cytosol] + H+ [cytosol] -> 4-methyl-2-oxopentanoate [mitochondria] + H+ [mitochondria]
   MetaNetX MNXR95034

2797. Transport of 5-S-Methyl-5-Thioadenosine
   5-methylthioadenosine [extracellular] <-> 5-methylthioadenosine [cytosol]
   MetaNetX MNXR95087

2798. Transport of 5-Oxoprolinate
   2 Na+ [extracellular] + 5-oxoproline [extracellular] <-> 5-oxoproline [cytosol] + 2 Na+ [cytosol]
   MetaNetX MNXR95092

2799. Transport of S-Adenosyl-L-Homocysteine
   SAH [extracellular] <-> SAH [cytosol]
   MetaNetX MNXR95626

2800. Transport of 5-Amino-1- (5-Phospho-D-Ribosyl)Imidazole-4-Carboxamide, EC 1.1.1.44
   AICAR [extracellular] <-> AICAR [cytosol]
   MetaNetX MNXR95641

2801. Transport of Anthranilate
   anthranilate [extracellular] <-> anthranilate [cytosol]
   MetaNetX MNXR95845

2802. Transport of N-Carbamoyl-L-Aspartate
   N-carbamoyl-L-aspartate [extracellular] <-> N-carbamoyl-L-aspartate [cytosol]
   MetaNetX MNXR96462

2803. Transport of Glyceraldehyde
   Na+ [extracellular] + glyceraldehyde [extracellular] <-> glyceraldehyde [cytosol] + Na+ [cytosol]

2804. Transport of 3-Hydroxyanthranilate
   3-hydroxyanthranilate [extracellular] <-> 3-hydroxyanthranilate [cytosol]

2805. Transport of 2-Phospho-D-Glycerate
   2-phospho-D-glycerate [extracellular] <-> 2-phospho-D-glycerate [cytosol]

2806. Transport of Choline Phosphate
   phosphocholine [extracellular] <-> phosphocholine [cytosol]

2807. HMR_8244
   phosphocholine [cytosol] <-> phosphocholine [lysosome]
   MetaNetX MNXR96707

2808. HMR_8243
   phosphocholine [cytosol] <-> phosphocholine [Golgi apparatus]
   MetaNetX MNXR96703

2809. Choline Phosphate Intracellular Transport
   phosphocholine [cytosol] <-> phosphocholine [nucleus]

2810. Transport of Cystine
   L-cystathionine [extracellular] <-> L-cystathionine [cytosol]

2811. Transport of dCMP
   dCMP [extracellular] <-> dCMP [cytosol]

2812. DCMPtm
   dCMP [mitochondria] <-> dCMP [cytosol]

2813. Transport of Dimethylglycine
   dimethylglycine [extracellular] <-> dimethylglycine [cytosol]

2814. HMR_8438
   dimethylglycine [cytosol] <-> dimethylglycine [mitochondria]
   MetaNetX MNXR97522

2815. Transport of Fumarate
   fumarate [extracellular] <-> fumarate [cytosol]
   MetaNetX MNXR99715

2816. HMR_3971
   fumarate [cytosol] + Pi [mitochondria] -> fumarate [mitochondria] + Pi [cytosol]
   Genes: SLC25A10
   MetaNetX MNXR99716

2817. Transport of Glycerophosphocholine
   sn-glycerol-3-PC [extracellular] <-> sn-glycerol-3-PC [cytosol]
   MetaNetX MNXR99874

2818. Transport of D-Glucuronate
   glucuronate [extracellular] <-> glucuronate [cytosol]

2819. HMR_8887
   glucuronate [cytosol] + H+ [cytosol] <-> glucuronate [lysosome] + H+ [lysosome]
   Genes: SLC17A5
   MetaNetX MNXR100234

2820. HMR_8886
   glucuronate [cytosol] -> glucuronate [endoplasmic reticulum]
   MetaNetX MNXR100235

2821. Transport of Xanthine
   xanthine [extracellular] <-> xanthine [cytosol]
   MetaNetX MNXR105226

2822. HMR_4647
   xanthine [cytosol] <-> xanthine [peroxisome]

2823. Transport of XMP
   xanthosine-5-phosphate [extracellular] <-> xanthosine-5-phosphate [cytosol]

2824. Transport of Xanthosine
   xanthosine [extracellular] <-> xanthosine [cytosol]

2825. Transport of 3-Phospho-D-Glycerate
   3-phospho-D-glycerate [extracellular] <-> 3-phospho-D-glycerate [cytosol]

2826. HMR_4367
   3-phospho-D-glycerate [cytosol] <-> 3-phospho-D-glycerate [mitochondria]
   Evidence: PMID 4358819
   MetaNetX MNXR94974

2827. Transport of UDP-Glucuronate
   UDP-glucuronate [extracellular] <-> UDP-glucuronate [cytosol]

2828. HMR_7568, EC 2.4.1.212
   UDP-glucuronate [cytosol] + UDP-N-acetylglucosamine [cytosol] -> 2 H+ [cytosol] + hyaluronan biosynthesis, precursor 1 [extracellular] + 2 UDP [cytosol]
   Genes: HAS3 or HAS1 or HAS2
   MetaNetX MNXR100558

2829. HMR_7569, EC 2.4.1.212
   hyaluronan biosynthesis, precursor 1 [extracellular] + UDP-glucuronate [cytosol] + UDP-N-acetylglucosamine [cytosol] -> 2 H+ [cytosol] + hyaluronate [extracellular] + 2 UDP [cytosol]
   Genes: HAS3 or HAS1 or HAS2
   MetaNetX MNXR100559

2830. HMR_7570
   hyaluronate [extracellular] -> hyaluronate [lysosome]
   MetaNetX MNXR100564

2831. Transport of IMP
   IMP [extracellular] <-> IMP [cytosol]

2832. Transport of Glycerophosphoric Acid
   sn-glycerol-3-phosphate [extracellular] <-> sn-glycerol-3-phosphate [cytosol]

2833. HMR_6389
   Pi [mitochondria] + sn-glycerol-3-phosphate [cytosol] -> Pi [cytosol] + sn-glycerol-3-phosphate [mitochondria]
   Genes: SLC37A1
   Evidence: PMID 12811562
   MetaNetX MNXR100321

2834. HMR_8891
   sn-glycerol-3-phosphate [cytosol] -> sn-glycerol-3-phosphate [mitochondria]
   MetaNetX MNXR100308

2835. HMR_5414
   sn-glycerol-3-phosphate [cytosol] <-> sn-glycerol-3-phosphate [peroxisome]
   Evidence: PMID 17045662
   MetaNetX MNXR100308

2836. Formation of Glycerol-3-Phosphate, EC 3.1.1.4
   Glycerol 2-Phosphate <-> sn-glycerol-3-phosphate  (cytosol)
   Evidence: PMID 182119, 3829393

2837. Transport of Nicotinate D-Ribonucleotide
   nicotinate ribonucleotide [extracellular] <-> nicotinate ribonucleotide [cytosol]

2838. HMR_4275
   nicotinate ribonucleotide [cytosol] <-> nicotinate ribonucleotide [nucleus]
   MetaNetX MNXR101961

2839. Transport of Orotidylic Acid
   orotidine-5-phosphate [extracellular] <-> orotidine-5-phosphate [cytosol]

2840. Heme Transport by ABCg2
   ATP [cytosol] + H2O [cytosol] + heme [cytosol] -> ADP [cytosol] + H+ [cytosol] + heme [extracellular] + Pi [cytosol]
   Genes: ABCG2

2841. Transport of L-Arginosuccinic Acid
   argininosuccinate [cytosol] -> argininosuccinate [extracellular]

2842. Transport of Azelaic Acid (C08261, Azelate), Extracellular
   azelaic acid [cytosol] <-> azelaic acid [extracellular]

2843. Secretion of 3-Methyl-Thio-Propionate, EC 3.1.1.3
   3-Methyl-Thio-Propionate [cytosol] -> 3-Methyl-Thio-Propionate [extracellular]
   Evidence: PMID 3899101, 3085650, 1770796, 3689352